Path2Models BMID000000141644: D-Alanine metabolism
Organism: Chlamydophila pecorum (strain ATCC VR-628 / E58)
1 reaction and 2 genes.
The model assigns no subsystems; reactions are grouped by the KEGG pathway of their KEGG reaction, so a group may be only a fragment of its pathway. Arrows are two-way because the pipeline did not curate directions.

1. D-alanine:D-alanine ligase (ADP-forming), EC 6.3.2.4
   H(+) + D-alanyl-D-alanine + ADP + phosphate ⇌ 2 D-alanine zwitterion + ATP  (intracellular)
   Genes: G5S_0127 or MetaCyc_GHCA_120_MONOMER